model_glucose_p_val_ethanol (bioasp/seed2lp), a genome-scale metabolic model of Escherichia coli str. K-12 substr. MG1655: subsystems with one or two reactions
The model file names no subsystems; reactions are grouped by the subsystem or pathway that their identifiers have in BiGG, VMH, KEGG or MetaCyc, so a group may be only a fragment of its pathway.

Benzoate degradation
1. 3-oxoadipyl-CoA thiolase, EC 2.3.1.16, 2.3.1.174
   CoA + 3-Oxoadipyl-CoA → Acetyl-CoA + Succinyl-CoA  (cytosol)
   Genes: paaJ

Alternate Carbon
1. Aconitate isomerase (spontaneous), EC 5.3.3.7
   Trans-Aconitate ⇌ Cis-Aconitate  (cytosol)
   Genes: none (spontaneous)
2. Trans-aconitate methyltransferase, EC 2.1.1.144
   Trans-Aconitate + S-Adenosyl-L-methionine → E-3-carboxy-2-pentenedioate 6-methyl ester + S-Adenosyl-L-homocysteine  (cytosol)
   Genes: tam

ROS Detoxification
1. Catalase, EC 1.11.1.21, 1.11.1.6
   2 Hydrogen peroxide → 2 H2O + O2  (cytosol)
   Genes: katE or katG Closed in the default model.
2. Superoxide dismutase, EC 1.15.1.1
   2 H+ + 2 Superoxide anion → Hydrogen peroxide + O2  (cytosol)
   Genes: sodA or sodB Closed in the default model.

Glycine, serine and threonine metabolism
1. Betaine-aldehyde dehydrogenase, EC 1.2.1.8
   Betaine aldehyde + H2O + NAD+ → Glycine betaine + 2 H+ + NADH  (cytosol)
   Genes: betB

Alternate Carbon and Nitrogen source, Amines and Polyamines Metabolism
1. Betaine-aldehyde dehydrogenase, EC 1.2.1.8
   Betaine aldehyde + H2O + NADP+ → Glycine betaine + 2 H+ + NADPH  (cytosol)
   Genes: betB

Other Amino Acid Metabolism
1. Choline dehydrogenase, EC 1.1.1.1
   Choline + NAD+ → Betaine aldehyde + H+ + NADH  (cytosol)
   Genes: betA

Sulfite metabolism
1. Cyanide sulfurtransferase, EC 2.8.1.1
   Hydrogen cyanide + Thiosulfate → H+ + Sulfite + Thiocyanate  (cytosol)
   Genes: glpE

Transport
1. DsbA protein reoxidation reaction (aerobic)
   Periplasmic protein disulfide isomerase I (reduced) [periplasm] + Ubiquinone-8 [cytosol] → Periplasmic protein disulfide isomerase I (oxidized) [periplasm] + Ubiquinol-8 [cytosol]
   Genes: dsbA and dsbB
2. DsbA protein reoxidation reaction (anaerobic)
   Periplasmic protein disulfide isomerase I (reduced) [periplasm] + Menaquinone 8 [cytosol] → Periplasmic protein disulfide isomerase I (oxidized) [periplasm] + Menaquinol 8 [cytosol]
   Genes: dsbA and dsbB

Iron uptake and metabolism
1. Flavodoxin reductase (NADPH)
   2 Flavodoxin semi oxidized + NADPH → 2 Flavodoxin reduced + H+ + NADP+  (cytosol)
   Genes: (fldA and fpr) or (fldB and fpr)

Butanoate metabolism
1. HCO3 equilibration reaction, EC 4.2.1.1
   CO2 + H2O ⇌ H+ + Bicarbonate  (cytosol)
   Genes: can or cynT

Glutathione metabolism
1. Glutathione peridoxase, EC 1.11.1.9
   2 Reduced glutathione + Hydrogen peroxide → Oxidized glutathione + 2 H2O  (cytosol)
   Genes: btuE

Nucleotides and nucleic acids
1. Uricase, EC 1.7.3.3
   2 H2O + O2 + Urate → Allantoin + CO2 + Hydrogen peroxide  (cytosol)

Selenoamino acid metabolism
1. Selenophosphate synthase, EC 2.7.9.3
   ATP + H2O + Selenide → AMP + Phosphate + Selenophosphate  (cytosol)
   Genes: selD

superoxide radicals degradation
1. Superoxide dismutase, EC 1.15.1.1
   2 H+ + 2 Superoxide anion → Hydrogen peroxide + O2  (periplasm)
   Genes: sodC Closed in the default model.

Cofactor and Prosthetic Group Metabolism
1. Hydrogen peroxide reductase (thioredoxin), EC 1.11.1.15, 1.11.1.16
   Hydrogen peroxide + Reduced thioredoxin → 2 H2O + Oxidized thioredoxin  (cytosol)
   Genes: (bcp and trxA) or (bcp and trxC) or btuE